De Novo Triacylglycerol Biosynthesis TG(14:0/18:1(11Z)/20:5(5Z,8Z,11Z,14Z,17Z)) (SMP0088087, PW089106)

Organism: Rattus norvegicus
Category: Metabolic
Propagated by homology from PW017336

Reactions and transport:
1. NADH + Dihydroxyacetone phosphate + Hydrogen Ion => NAD + Glycerol 3-phosphate; enzyme: Glycerol-3-phosphate dehydrogenase [NAD(+)], cytoplasmic (Gpd1l)
2. Tetradecanoyl-CoA + Glycerol 3-phosphate => Coenzyme A + LPA(14:0/0:0); enzyme: Glycerol-3-phosphate acyltransferase 2, mitochondrial (Gpat2)
3. Transport: LPA(14:0/0:0) [Mitochondrial Outer Membrane] => LPA(14:0/0:0) [Endoplasmic Reticulum Membrane]
4. LPA(14:0/0:0) + cis-Vaccenoyl-CoA => Coenzyme A + PA(14:0/18:1(11Z)); enzyme: 1-acylglycerol-3-phosphate O-acyltransferase 1
5. Water + PA(14:0/18:1(11Z)) => DG(14:0/18:1(11Z)/0:0) + Phosphate; enzyme: Lipin 2
6. Eicosapentaenoyl-CoA + DG(14:0/18:1(11Z)/0:0) => Coenzyme A + TG(14:0/18:1(11Z)/20:5(5Z,8Z,11Z,14Z,17Z)); enzyme: Diacylglycerol O-acyltransferase (Dgat1)

Linked pathways:
Glycolysis via Dihydroxyacetone phosphate

Proteins:
Glycerol-3-phosphate dehydrogenase [NAD(+)] (Gpd1l, D3ZAP9); Glycerol-3-phosphate acyltransferase 2, mitochondrial (Gpat2, D3ZI76); 1-acylglycerol-3-phosphate O-acyltransferase 1; Lipin 2; Diacylglycerol O-acyltransferase 1 (Dgat1, Q9ERM3)

Metabolites:
Coenzyme A; DG(14:0/18:1(11Z)/0:0); Dihydroxyacetone phosphate; Eicosapentaenoyl-CoA; Glycerol 3-phosphate; Hydrogen Ion; LPA(14:0/0:0); NAD; NADH; PA(14:0/18:1(11Z)); Phosphate; TG(14:0/18:1(11Z)/20:5(5Z,8Z,11Z,14Z,17Z)); Tetradecanoyl-CoA; Water; cis-Vaccenoyl-CoA

Summary:
A triglyceride (TG, triacylglycerol, TAG, or triacylglyceride) is an ester derived from glycerol and three fatty acids. Triglycerides are the main constituents of body fat in humans and other animals, as well as vegetable fat. They are also present in the blood to enable the bidirectional transference of adipose fat and blood glucose from the liver, and are a major component of human skin oils (Wikipedia). De novo biosynthesis of triglycerides is also known as the phosphatidic acid pathway, and it is mainly associated with the liver and adipose tissue. All membrane-localized enzymes are coloured dark green in the image. First, dihydroxyacetone phosphate (or glycerone phosphate) from glycolysis is used by the cytosolic enzyme glycerol-3-phosphate dehydrogenase [NAD(+)] to synthesize sn-glycerol 3-phosphate. Second, the mitochondrial outer membrane enzyme glycerol-3-phosphate acyltransferase esterifies an acyl-group to the sn-1 position of sn-glycerol 3-phosphate to form 1-acyl-sn-glycerol 3-phosphate (lysophosphatidic acid or LPA). The next three steps are localized to the endoplasmic reticulum membrane. The enzyme 1-acyl-sn-glycerol-3-phosphate acyltransferase converts LPA into phosphatidic acid (1,2-diacyl-sn-glycerol 3-phosphate) by esterifying an acyl-group to the sn-2 position of the glycerol backbone. Next, magnesium-dependent phosphatidate phosphatase catalyzes the conversion of phosphatidic acid into diacylglycerol. Last, the enzyme diacylglycerol O-acyltransferase synthesizes triacylglycerol from diacylglycerol and a fatty acyl-CoA.